Reactions with no subsystem in Bifidobacterium breve MCC 0305
Subsystem of AGORA2 Bifidobacterium breve MCC 0305, a genome-scale metabolic model of Bifidobacterium breve MCC 0305, version 2.01. It holds 3 reactions and 6 genes.

- ADP [cytosol] + 4 H+ [extracellular space] + phosphate [cytosol] => ATP [cytosol] + H2O [cytosol] + 3 H+ [cytosol]. ATP synthase (four protons for one ATP) (EC 3.6.3.14), encoded by BBM0305_RS09170 and unknown genes and BBM0305_RS09165 and BBM0305_RS09150 and BBM0305_RS09160 and BBM0305_RS09155 and unknown genes.
- Reduced ferredoxin + NADP+ <=> Oxidized ferredoxin + H+ + NADPH in the cytosol. ferredoxin oxidoreductase (EC 1.18.1.2), encoded by BBM0305_RS04340.
- 0.0079397 10-Formyltetrahydrofolate + 0.0079397 2-Demethylmenaquinone 8 + 0.0079397 5-Methyltetrahydrofolate + 0.0079397 acyl carrier protein + 0.0018061 Peptidoglycan polymer (n subunits) + 0.0079397 Adenosylcobalamin + 0.0018061 Anteisoheptadecanoyllipoteichoic acid (n=24), linked, unsubstituted + 0.0018061 Anteisoheptadecanoyllipoteichoic acid (n=24), linked, N-acetyl-D-glucosamine + 0.0018061 Anteisoheptadecanoyllipoteichoic acid (n=24), linked, D-alanine substituted + 0.0018061 Anteisoheptadecanoyllipoteichoic acid (n=24), linked, glucose substituted + 0.26756 L-alanine + 0.0079397 S-Adenosyl-L-methionine + 0.1934 L-arginine + 0.14833 L-asparagine + 0.14833 L-aspartate + 41.2914 ATP + 0.0079397 calcium(2+) + 0.0079397 Chloride + 0.0085871 cardiolipin (tetraoctadecanoyl, n-C18:0) + 0.0085871 cardiolipin (14-methyl-hexadecanoyl, anteiso-C17) + 0.0085871 cardiolipin (15-methyl-hexadecanoyl, iso-C17) + 0.0079397 CoA + 0.0079397 Co2+ + 0.026124 CTP + 0.0079397 Cu2+ + 0.056954 L-cysteine + 0.011071 dATP + 0.0158 dCTP + 0.0158 dGTP + DNA replication + 0.011071 dTTP + 0.0079397 FAD + 0.0079397 Fe2+ + 0.0079397 Fe3+ + 0.261 L-glutamine + 0.261 L-glutamate + 0.40933 Glycine + 0.0018061 glycerol teichoic acid (n=45), linked, unsubstituted + 0.0018061 glycerol teichoic acid (n=45), linked, D-ala substituted + 0.0018061 glycerol teichoic acid (n=45), linked, glucose substituted + 0.0079397 Reduced glutathione + 0.042403 GTP + 41.257 H+ + 0.081948 L-histidine + 0.0018061 Isoheptadecanoyllipoteichoic acid (n=24), linked, unsubstituted + 0.0018061 Isoheptadecanoyllipoteichoic acid (n=24), linked, N-acetyl-D-glucosamine + 0.0018061 Isoheptadecanoyllipoteichoic acid (n=24), linked, D-alanine substituted + 0.0018061 Isoheptadecanoyllipoteichoic acid (n=24), linked, glucose substituted + 0.27043 L-isoleucine + 0.0079397 potassium + 0.34746 L-leucine + 0.3237 L-lysine + 0.1135 L-methionine + 0.0079397 magnesium + 0.0079397 Mn2+ + 0.0079397 Menaquinone 8 + 0.0079397 NAD+ + 0.0079397 NADP+ + 0.0085871 phosphatidylethanolamine (dioctadecanoyl, n-C18:0) + 0.0085871 Phosphatidylethanolamine (14-methyl-hexadecanoyl, anteiso-C17) + 0.0085871 Phosphatidylethanolamine (15-methyl-hexadecanoyl, iso-C17) + 0.0085871 Phosphatidylglycerol (dioctadecanoyl, n-C18:0) + 0.0085871 Phosphatidylglycerol (14-methyl-hexadecanoyl, anteiso-C17) + 0.0085871 Phosphatidylglycerol (15-methyl-hexadecanoyl, iso-C17) + 0.17619 L-phenylalanine + 0.0079397 Protoheme + 0.16103 L-proline + Protein biosynthesis + 0.0079397 Putrescine + 0.0079397 Pyridoxal 5-phosphate + 0.0079397 Ubiquinone-8 + 0.0079397 Riboflavin + RNA transcription + 0.21675 L-serine + 0.0079397 Siroheme + 0.0079397 sulfate + 0.0079397 Spermidine + 0.0018061 Stearoyllipoteichoic acid (n=24), linked, unsubstituted + 0.0018061 Stearoyllipoteichoic acid (n=24), linked, N-acetyl-D-glucosamine + 0.0018061 Stearoyllipoteichoic acid (n=24), linked, D-alanine substituted + 0.0018061 Stearoyllipoteichoic acid (n=24), linked, glucose substituted + 0.0018061 minor teichoic acid (acetylgalactosamine glucose phosphate, n=30) + 0.0079397 5,6,7,8-Tetrahydrofolate + 0.0079397 Thiamine diphosphate + 0.18684 L-threonine + 0.054496 L-tryptophan + 0.11104 L-tyrosine + 0.0018061 Undecaprenyl diphosphate + 0.028225 UTP + 0.30772 L-valine + 0.0079397 Zinc => 0.0072242 Peptidoglycan polymer (n-1 subunits) + 41.257 ADP + 0.0079397 apoprotein + Produced biomass + 0.0079397 Cobinamide + 0.0079397 5,6-Dimethylbenzimidazole + 45.354 H2O + 41.2491 phosphate + 0.18489 Diphosphate in the cytosol. bio1, no gene assigned.